Tyrosine metabolism in Cupriavidus necator
Subsystem of Cupriavidus_necator_Comp2GPR (vttresearch/Comp2GPR), a genome-scale metabolic model of Cupriavidus necator. It holds 18 reactions and 38 genes.
The model file names no subsystems; reactions are grouped by the subsystem or pathway that their identifiers have in BiGG, VMH, KEGG or MetaCyc, so a group may be only a fragment of its pathway.

reaction | equation | compartment | EC | gene rule | PMID
RXN_10913: RXN-10913 | metanephrine + oxygen + H2O → hydrogen peroxide + methylamine + 3-methoxy-4-hydroxyphenylglycolaldehyde | cytosol | 1.4.3.4 | maoB [H16_A0831] | -
RXN_10917: RXN-10917 | 3-methoxy-4-hydroxyphenylglycolaldehyde + NAD+ + H2O → vanillyl mandelate + 2 H+ + NADH | cytosol | 1.2.1.3 | h16_B0833 [H16_B0833] or h16_A1495 [H16_A1495] or h16_A0232 [H16_A0232] or h16_B2444 [H16_B2444] or h16_B0322 [H16_B0322] or h16_A0745 [H16_A0745] or h16_B0212 [H16_B0212] or h16_B0421 [H16_B0421] or h16_B1751 [H16_B1751] or h16_B0737 [H16_B0737] or h16_A1114 [H16_A1114] or exaC [H16_B1960] or h16_B1735 [H16_B1735] or h16_B1534 [H16_B1534] | -
CARBOXY_OXOHEPT_ENEDIOATE_DECARBOXY_RXN: CARBOXY-OXOHEPT-ENEDIOATE-DECARBOXY-RXN | H+ + (3E,5R)-5-carboxy-2-oxohept-3-enedioate → CO2 + (2Z,4Z)-2-hydroxyhepta-2,4-dienedioate | cytosol | - | - | -
TYROSINE_DECARBOXYLASE_RXN: TYROSINE-DECARBOXYLASE-RXN | L-tyrosine + H+ → tyramine + CO2 | cytosol | 4.1.1.28 | h16_A1025 [H16_A1025] | -
RXN_5821: RXN-5821 | tyramine + oxygen + H2O → hydrogen peroxide + (4-hydroxyphenyl)acetaldehyde + ammonium | cytosol | 1.4.3.4 | maoB [H16_A0831] | -
RXN_10445: RXN-10445 | H2O + 3-fumarylpyruvate ⇌ H+ + fumarate + pyruvate | cytosol | 3.7.1.20 | - | -
FUMARYLACETOACETASE_RXN: FUMARYLACETOACETASE-RXN | 4-fumaryl-acetoacetate + H2O ⇌ H+ + fumarate + acetoacetate | cytosol | 3.7.1.2 | fahA [H16_B1670] or h16_A0361 [H16_A0361] or h16_B0324 [H16_B0324] | -
RXN_10911: RXN-10911 | 3,4-dihydroxyphenylglycol + NAD+ → H+ + NADH + 3,4-dihydroxyphenylglycolaldehyde | cytosol | 1.1.1.1 | (PHG229 and PHG230) or h16_A0861 [H16_A0861] or h16_A1591 [H16_A1591] or h16_B0517 [H16_B0517] or adhP [H16_B1433] or h16_B1699 [H16_B1699] or h16_B1745 [H16_B1745] or h16_B2470 [H16_B2470] or adh [H16_A0757] or h16_A3330 [H16_A3330] or rplK [H16_A3501] | -
RXN_10912: RXN-10912 | 3,4-dihydroxyphenylglycolaldehyde + NAD+ + H2O → 2 H+ + NADH + 3,4-dihydroxymandelate | cytosol | 1.2.1.3 | h16_B0833 [H16_B0833] or h16_A1495 [H16_A1495] or h16_A0232 [H16_A0232] or h16_B2444 [H16_B2444] or h16_B0322 [H16_B0322] or h16_A0745 [H16_A0745] or h16_B0212 [H16_B0212] or h16_B0421 [H16_B0421] or h16_B1751 [H16_B1751] or h16_B0737 [H16_B0737] or h16_A1114 [H16_A1114] or exaC [H16_B1960] or h16_B1735 [H16_B1735] or h16_B1534 [H16_B1534] | -
RXN_10908: RXN-10908 | (R)-adrenaline + oxygen + H2O → hydrogen peroxide + methylamine + 3,4-dihydroxyphenylglycolaldehyde | cytosol | 1.4.3.4 | maoB [H16_A0831] | -
RXN_10907: RXN-10907 | (R)-noradrenaline + oxygen + H2O → hydrogen peroxide + 3,4-dihydroxyphenylglycolaldehyde + ammonium | cytosol | 1.4.3.4 | maoB [H16_A0831] | -
53310_RXN: 5.3.3.10-RXN | 5-carboxymethyl-2-hydroxymuconate ⇌ (3E,5R)-5-carboxy-2-oxohept-3-enedioate | cytosol | 5.3.3.10 | hpaF [H16_A0624] or h16_B1250 [H16_B1250] | -
4_HYDROXYPHENYLPYRUVATE_DIOXYGENASE_RXN: 4-HYDROXYPHENYLPYRUVATE-DIOXYGENASE-RXN | 3-(4-hydroxyphenyl)pyruvate + oxygen → homogentisate + CO2 | cytosol | 1.13.11.27 | hpd [H16_B1083] | -
HOMOGENTISATE_12_DIOXYGENASE_RXN: HOMOGENTISATE-12-DIOXYGENASE-RXN | homogentisate + oxygen → H+ + 4-maleyl-acetoacetate | cytosol | 1.13.11.5 | hmgA [H16_B1671] | -
MALEYLACETOACETATE_ISOMERASE_RXN: MALEYLACETOACETATE-ISOMERASE-RXN | 4-maleyl-acetoacetate ⇌ 4-fumaryl-acetoacetate | cytosol | 5.2.1.2 | h16_A0362 [H16_A0362] | -
GENTISATE_12_DIOXYGENASE_RXN: GENTISATE-12-DIOXYGENASE-RXN | gentisate + oxygen → H+ + 3-maleylpyruvate | cytosol | 1.13.11.4 | h16_B0873 [H16_B0873] | -
MALEYLPYRUVATE_ISOMERASE_RXN: MALEYLPYRUVATE-ISOMERASE-RXN | 3-maleylpyruvate ⇌ 3-fumarylpyruvate | cytosol | 5.2.1.4 | h16_B0875 [H16_B0875] | -
RXN_10910: RXN-10910 | oxygen + normetanephrine + H2O → hydrogen peroxide + 3-methoxy-4-hydroxyphenylglycolaldehyde + ammonium | cytosol | 1.4.3.4 | maoB [H16_A0831] | -

Genes: h16_B0833, h16_A1495, h16_A0232, h16_B2444, h16_B0322, h16_A0745, h16_B0212, h16_B0421, h16_B1751, h16_B0737, h16_A1114, exaC, h16_B1735, h16_B1534, maoB, h16_B0875, PHG229, PHG230, h16_A0861, h16_A1591, h16_B0517, adhP, h16_B1699, h16_B1745, h16_B2470, adh, h16_A3330, rplK, h16_A1025, hpaF, h16_B1250, hmgA, hpd, h16_B0873, fahA, h16_A0361, h16_B0324, h16_A0362